Fatty acid synthesis in Klebsiella pneumoniae VAKPC278
Subsystem of AGORA2 Klebsiella pneumoniae VAKPC278, a genome-scale metabolic model of Klebsiella pneumoniae VAKPC278, version 2.01. It holds 137 reactions and 21 genes.
Reactions are grouped by the subsystem they have in other AGORA2 strains.

1. acyl-CoA dehydrogenase (hexanoyl-CoA), EC 1.3.99.3
   FAD + Hexanoyl-CoA (n-C6:0CoA) <-> FADH2 + trans-Hex-2-enoyl-CoA  (cytoplasm)
   Genes: Y976_RS03570 or WP_004151338.1 or Y976_RS03560

2. acyl-CoA dehydrogenase (octanoyl-CoA), EC 1.3.3.6, 1.3.8.7, 1.3.8.8
   FAD + Octanoyl-CoA (n-C8:0CoA) <-> FADH2 + trans-Oct-2-enoyl-CoA  (cytoplasm)
   Genes: Y976_RS03560 or Y976_RS03570 or WP_004151338.1

3. 3-hydroxyacyl-CoA dehydratase (3-hydroxyoctanoyl-CoA), EC 4.2.1.17
   (S)-3-Hydroxyoctanoyl-CoA <-> H2O + trans-Oct-2-enoyl-CoA  (cytoplasm)
   Genes: Y976_RS07950 or Y976_RS15925

4. acyl-CoA dehydrogenase (decanoyl-CoA), EC 1.3.99.3
   Decanoyl-CoA (n-C10:0CoA) + FAD <-> trans-Dec-2-enoyl-CoA + FADH2  (cytoplasm)
   Genes: Y976_RS03560 or WP_004151338.1 or Y976_RS03570

5. 3-hydroxyacyl-CoA dehydratase (3-hydroxydecanoyl-CoA), EC 4.2.1.17
   (S)-3-Hydroxydecanoyl-CoA <-> trans-Dec-2-enoyl-CoA + H2O  (cytoplasm)
   Genes: Y976_RS15925 or Y976_RS07950

6. acyl-CoA dehydrogenase (dodecanoyl-CoA), EC 1.3.3.6, 1.3.8.7, 1.3.8.8
   Dodecanoyl-CoA (n-C12:0CoA) + FAD <-> trans-Dodec-2-enoyl-CoA + FADH2  (cytoplasm)
   Genes: Y976_RS03560 or Y976_RS03570 or WP_004151338.1

7. 3-hydroxyacyl-CoA dehydratase (3-hydroxydodecanoyl-CoA), EC 4.2.1.17
   (S)-3-Hydroxydodecanoyl-CoA <-> trans-Dodec-2-enoyl-CoA + H2O  (cytoplasm)
   Genes: Y976_RS07950 or Y976_RS15925

8. 10-methyl-trans-undec-2-enoyl-ACPNAD+ oxidoreductase (A-specific), EC 1.3.1.9
   10-methyl-trans-undec-2-enoyl-ACP + H+ + NADH -> 10-methyl-undecanoyl-ACP + NAD+  (cytoplasm)
   Genes: Y976_RS22555

9. 10-methyl-undecanoyl-ACPmalonyl-[acyl-carrier-protein] C-acyltransferase (decarboxylating), EC 2.3.1.41
   10-methyl-undecanoyl-ACP + H+ + Malonyl-[acyl-carrier protein] -> 12-methyl-3-oxo-tridecanoyl-ACP + acyl carrier protein + CO2  (cytoplasm)
   Genes: Y976_RS23505 and Y976_RS23525

10. 12-methyl-3-oxo-tridecanoyl-ACPNADP+ oxidoreductase, EC 1.1.1.100
   12-methyl-3-oxo-tridecanoyl-ACP + H+ + NADPH <-> 12-methyl-3-hydroxy-tridecanoyl-ACP + NADP+  (cytoplasm)
   Genes: Y976_RS04150 or Y976_RS02185 or Y976_RS01095 or Y976_RS23515 or Y976_RS20670

11. Fatty-acyl-ACP synthase (n-C14:0ACP), reversed
   acyl carrier protein + CO2 + H2O + Myristoyl-ACP (n-C14:0ACP) + 2 NADP+ -> Dodecanoyl-ACP (n-C12:0ACP) + 3 H+ + Malonyl-[acyl-carrier protein] + 2 NADPH  (cytoplasm)

12. 3-oxoacyl-[acyl-carrier-protein] synthase (n-C14:0), EC 2.3.1.41
   Dodecanoyl-ACP (n-C12:0ACP) + H+ + Malonyl-[acyl-carrier protein] -> 3-Oxotetradecanoyl-[acyl-carrier protein] + acyl carrier protein + CO2  (cytoplasm)
   Genes: (Y976_RS23525 and Y976_RS23505) or Y976_RS15975

13. 3-oxoacyl-[acyl-carrier-protein] reductase (n-C14:0), EC 1.1.1.100
   3-Oxotetradecanoyl-[acyl-carrier protein] + H+ + NADPH <-> (R)-3-Hydroxytetradecanoyl-[acyl-carrier protein] + NADP+  (cytoplasm)
   Genes: Y976_RS20670 or Y976_RS23515 or Y976_RS01095 or Y976_RS02185 or Y976_RS04150

14. 3-hydroxyacyl-[acyl-carrier-protein] dehydratase (n-C14:0), EC 4.2.1.59
   (R)-3-Hydroxytetradecanoyl-[acyl-carrier protein] -> H2O + trans-Tetradec-2-enoyl-[acyl-carrier protein]  (cytoplasm)

15. enoyl-[acyl-carrier-protein] reductase (NADH) (n-C14:0), EC 1.3.1.9
   H+ + NADH + trans-Tetradec-2-enoyl-[acyl-carrier protein] -> Myristoyl-ACP (n-C14:0ACP) + NAD+  (cytoplasm)
   Genes: Y976_RS22555

16. 3-oxoacyl-[acyl-carrier-protein] synthase (n-C16:0), EC 2.3.1.41
   H+ + Malonyl-[acyl-carrier protein] + Myristoyl-ACP (n-C14:0ACP) -> 3-Oxohexadecanoyl-[acyl-carrier protein] + acyl carrier protein + CO2  (cytoplasm)
   Genes: (Y976_RS23525 and Y976_RS23505) or Y976_RS15975

17. 3-oxoacyl-[acyl-carrier-protein] reductase (n-C16:0), EC 1.1.1.100
   3-Oxohexadecanoyl-[acyl-carrier protein] + H+ + NADPH <-> R-3-hydroxypalmitoyl-[acyl-carrier protein] + NADP+  (cytoplasm)
   Genes: Y976_RS04150 or Y976_RS02185 or Y976_RS01095 or Y976_RS23515 or Y976_RS20670

18. 3-oxoacyl-[acyl-carrier-protein] synthase (n-C10:0), EC 2.3.1.41
   H+ + Malonyl-[acyl-carrier protein] + Octanoyl-ACP (n-C8:0ACP) -> 3-Oxodecanoyl-[acyl-carrier protein] + acyl carrier protein + CO2  (cytoplasm)
   Genes: (Y976_RS23525 and Y976_RS23505) or Y976_RS15975

19. 3-oxoacyl-[acyl-carrier-protein] reductase (n-C10:0), EC 1.1.1.100
   3-Oxodecanoyl-[acyl-carrier protein] + H+ + NADPH <-> (R)-3-Hydroxydecanoyl-[acyl-carrier protein] + NADP+  (cytoplasm)
   Genes: Y976_RS23515 or Y976_RS20670 or Y976_RS04150 or Y976_RS02185 or Y976_RS01095

20. 3-hydroxyacyl-[acyl-carrier-protein] dehydratase (n-C10:0), EC 4.2.1.59
   (R)-3-Hydroxydecanoyl-[acyl-carrier protein] -> H2O + trans-Dec-2-enoyl-[acyl-carrier protein]  (cytoplasm)

21. enoyl-[acyl-carrier-protein] reductase (NADH) (n-C10:0), EC 1.3.1.9
   H+ + NADH + trans-Dec-2-enoyl-[acyl-carrier protein] -> Decanoyl-ACP (n-C10:0ACP) + NAD+  (cytoplasm)
   Genes: Y976_RS22555

22. 3-oxoacyl-[acyl-carrier-protein] synthase (n-C12:0), EC 2.3.1.41
   Decanoyl-ACP (n-C10:0ACP) + H+ + Malonyl-[acyl-carrier protein] -> 3-Oxododecanoyl-[acyl-carrier protein] + acyl carrier protein + CO2  (cytoplasm)
   Genes: (Y976_RS23525 and Y976_RS23505) or Y976_RS15975

23. 3-oxoacyl-[acyl-carrier-protein] reductase (n-C12:0), EC 1.1.1.100
   3-Oxododecanoyl-[acyl-carrier protein] + H+ + NADPH <-> (R)-3-Hydroxydodecanoyl-[acyl-carrier protein] + NADP+  (cytoplasm)
   Genes: Y976_RS04150 or Y976_RS01095 or Y976_RS02185 or Y976_RS23515 or Y976_RS20670

24. 3-hydroxyacyl-[acyl-carrier-protein] dehydratase (n-C12:0), EC 4.2.1.59
   (R)-3-Hydroxydodecanoyl-[acyl-carrier protein] -> H2O + trans-Dodec-2-enoyl-[acyl-carrier protein]  (cytoplasm)

25. enoyl-[acyl-carrier-protein] reductase (NADH) (n-C12:0), EC 1.3.1.9
   H+ + NADH + trans-Dodec-2-enoyl-[acyl-carrier protein] -> Dodecanoyl-ACP (n-C12:0ACP) + NAD+  (cytoplasm)
   Genes: Y976_RS22555

26. 10-methyl-dodecanoyl-ACPmalonyl-[acyl-carrier-protein] C-acyltransferase (decarboxylating), EC 2.3.1.41
   10-methyl-dodecanoyl-ACP + H+ + Malonyl-[acyl-carrier protein] -> 12-methyl-3-oxo-tetra-decanoyl-ACP + acyl carrier protein + CO2  (cytoplasm)
   Genes: Y976_RS23505 and Y976_RS23525

27. 12-methyl-3-oxo-tetra-decanoyl-ACPNADP+ oxidoreductase, EC 1.1.1.100
   12-methyl-3-oxo-tetra-decanoyl-ACP + H+ + NADPH <-> 12-methyl-3-hydroxy-tetra-decanoyl-ACP + NADP+  (cytoplasm)
   Genes: Y976_RS20670 or Y976_RS23515 or Y976_RS01095 or Y976_RS02185 or Y976_RS04150

28. 12-methyl-3-hydroxy-tetra-decanoyl-ACP hydro-lyase, EC 4.2.1.59
   12-methyl-3-hydroxy-tetra-decanoyl-ACP -> 12-methyl-trans-tetra-dec-2-enoyl-ACP + H2O  (cytoplasm)

29. 12-methyl-trans-tetra-dec-2-enoyl-ACPNAD+ oxidoreductase (A-specific), EC 1.3.1.9
   12-methyl-trans-tetra-dec-2-enoyl-ACP + H+ + NADH -> 12-methyl-tetra-decanoyl-ACP + NAD+  (cytoplasm)
   Genes: Y976_RS22555

30. 12-methyl-tetra-decanoyl-ACPmalonyl-[acyl-carrier-protein] C-acyltransferase (decarboxylating), EC 2.3.1.41
   12-methyl-tetra-decanoyl-ACP + H+ + Malonyl-[acyl-carrier protein] -> 14-methyl-3-oxo-hexa-decanoyl-ACP + acyl carrier protein + CO2  (cytoplasm)
   Genes: Y976_RS23525 and Y976_RS23505

31. 14-methyl-3-oxo-hexa-decanoyl-ACPNADP+ oxidoreductase, EC 1.1.1.100
   14-methyl-3-oxo-hexa-decanoyl-ACP + H+ + NADPH <-> 14-methyl-3-hydroxy-hexa-decanoyl-ACP + NADP+  (cytoplasm)
   Genes: Y976_RS23515 or Y976_RS20670 or Y976_RS04150 or Y976_RS01095 or Y976_RS02185

32. 14-methyl-3-hydroxy-hexa-decanoyl-ACP hydro-lyase, EC 4.2.1.59
   14-methyl-3-hydroxy-hexa-decanoyl-ACP -> 14-methyl-trans-hexa-dec-2-enoyl-ACP + H2O  (cytoplasm)

33. 14-methyl-trans-hexa-dec-2-enoyl-ACPNAD+ oxidoreductase (A-specific), EC 1.3.1.9
   14-methyl-trans-hexa-dec-2-enoyl-ACP + H+ + NADH -> 14-methyl-hexa-decanoyl-ACP + NAD+  (cytoplasm)
   Genes: Y976_RS22555

34. 11-methyl-dodecanoyl-ACPmalonyl-[acyl-carrier-protein] C-acyltransferase (decarboxylating), EC 2.3.1.41
   11-methyl-dodecanoyl-ACP + H+ + Malonyl-[acyl-carrier protein] -> 13-methyl-3-oxo-tetra-decanoyl-ACP + acyl carrier protein + CO2  (cytoplasm)
   Genes: Y976_RS23505 and Y976_RS23525

35. 13-methyl-3-oxo-tetra-decanoyl-ACPNADP+ oxidoreductase, EC 1.1.1.100
   13-methyl-3-oxo-tetra-decanoyl-ACP + H+ + NADPH <-> 13-methyl-3-hydroxy-tetra-decanoyl-ACP + NADP+  (cytoplasm)
   Genes: Y976_RS01095 or Y976_RS02185 or Y976_RS04150 or Y976_RS20670 or Y976_RS23515

36. 13-methyl-3-hydroxy-tetra-decanoyl-ACP hydro-lyase, EC 4.2.1.59
   13-methyl-3-hydroxy-tetra-decanoyl-ACP -> 13-methyl-trans-tetra-dec-2-enoyl-ACP + H2O  (cytoplasm)

37. 13-methyl-trans-tetra-dec-2-enoyl-ACPNAD+ oxidoreductase (A-specific), EC 1.3.1.9
   13-methyl-trans-tetra-dec-2-enoyl-ACP + H+ + NADH -> 13-methyl-tetra-decanoyl-ACP + NAD+  (cytoplasm)
   Genes: Y976_RS22555

38. 13-methyl-tetra-decanoyl-ACPmalonyl-[acyl-carrier-protein] C-acyltransferase (decarboxylating), EC 2.3.1.41
   13-methyl-tetra-decanoyl-ACP + H+ + Malonyl-[acyl-carrier protein] -> 15-methyl-3-oxo-hexa-decanoyl-ACP + acyl carrier protein + CO2  (cytoplasm)
   Genes: Y976_RS23525 and Y976_RS23505

39. 15-methyl-3-oxo-hexa-decanoyl-ACPNADP+ oxidoreductase, EC 1.1.1.100
   15-methyl-3-oxo-hexa-decanoyl-ACP + H+ + NADPH <-> 15-methyl-3-hydroxy-hexa-decanoyl-ACP + NADP+  (cytoplasm)
   Genes: Y976_RS04150 or Y976_RS01095 or Y976_RS02185 or Y976_RS23515 or Y976_RS20670

40. 15-methyl-3-hydroxy-hexa-decanoyl-ACP hydro-lyase, EC 4.2.1.59
   15-methyl-3-hydroxy-hexa-decanoyl-ACP -> 15-methyl-trans-hexa-dec-2-enoyl-ACP + H2O  (cytoplasm)

41. 15-methyl-trans-hexa-dec-2-enoyl-ACPNAD+ oxidoreductase (A-specific), EC 1.3.1.9
   15-methyl-trans-hexa-dec-2-enoyl-ACP + H+ + NADH -> 15-methyl-hexa-decanoyl-ACP + NAD+  (cytoplasm)
   Genes: Y976_RS22555

42. 12-methyl-tridecanoyl-ACPmalonyl-[acyl-carrier-protein] C-acyltransferase (decarboxylating), EC 2.3.1.41
   12-methyl-tridecanoyl-ACP + H+ + Malonyl-[acyl-carrier protein] -> 14-methyl-3-oxo-pentadecanoyl-ACP + acyl carrier protein + CO2  (cytoplasm)
   Genes: Y976_RS23525 and Y976_RS23505

43. 14-methyl-3-oxo-pentadecanoyl-ACPNADP+ oxidoreductase, EC 1.1.1.100
   14-methyl-3-oxo-pentadecanoyl-ACP + H+ + NADPH <-> 14-methyl-3-hydroxy-pentadecanoyl-ACP + NADP+  (cytoplasm)
   Genes: Y976_RS20670 or Y976_RS23515 or Y976_RS01095 or Y976_RS02185 or Y976_RS04150

44. 3-oxoacyl-[acyl-carrier-protein] synthase (n-C18:0), EC 2.3.1.41
   H+ + Malonyl-[acyl-carrier protein] + Palmitoyl-ACP (n-C16:0ACP) -> 3-Oxooctadecanoyl-[acyl-carrier protein] + acyl carrier protein + CO2  (cytoplasm)
   Genes: Y976_RS23525 and Y976_RS23505

45. 3-oxoacyl-[acyl-carrier-protein] reductase (n-C18:0), EC 1.1.1.100
   3-Oxooctadecanoyl-[acyl-carrier protein] + H+ + NADPH <-> (R)-3-Hydroxyoctadecanoyl-[acyl-carrier protein] + NADP+  (cytoplasm)
   Genes: Y976_RS20670 or Y976_RS23515 or Y976_RS01095 or Y976_RS02185 or Y976_RS04150

46. 3-hydroxyacyl-[acyl-carrier-protein] dehydratase (n-C18:0), EC 4.2.1.59
   (R)-3-Hydroxyoctadecanoyl-[acyl-carrier protein] -> H2O + trans-octadec-2-enoyl-[acyl-carrier protein]  (cytoplasm)

47. enoyl-[acyl-carrier-protein] reductase (NADH) (n-C18:0), EC 1.3.1.9
   H+ + NADH + trans-octadec-2-enoyl-[acyl-carrier protein] -> NAD+ + Octadecanoyl-ACP (n-C18:0ACP)  (cytoplasm)
   Genes: Y976_RS22555

48. 2-methylpropionyl-ACPmalonyl-[acyl-carrier-protein] C-acyltransferase (decarboxylating), EC 2.3.1.41
   2-methylpropionyl-ACP,isobutyryl-ACP + H+ + Malonyl-[acyl-carrier protein] -> 4-methyl-3-oxo-pentanoyl-ACP + acyl carrier protein + CO2  (cytoplasm)
   Genes: Y976_RS23505 and Y976_RS23525

49. 4-methyl-3-oxo-pentanoyl-ACPNADP+ oxidoreductase, EC 1.1.1.100
   4-methyl-3-oxo-pentanoyl-ACP + H+ + NADPH <-> 4-methyl-3-hydroxy-pentanoyl-ACP + NADP+  (cytoplasm)
   Genes: Y976_RS04150 or Y976_RS02185 or Y976_RS01095 or Y976_RS23515 or Y976_RS20670

50. 3-methylbutanoyl-ACPmalonyl-[acyl-carrier-protein] C-acyltransferase (decarboxylating), EC 2.3.1.41
   3-methylbutanoyl-ACP,isovaleryl-ACP + H+ + Malonyl-[acyl-carrier protein] -> 5-methyl-3-oxo-hexanoyl-ACP + acyl carrier protein + CO2  (cytoplasm)
   Genes: Y976_RS23525 and Y976_RS23505

51. 5-methyl-3-oxo-hexanoyl-ACPNADP+ oxidoreductase, EC 1.1.1.100
   5-methyl-3-oxo-hexanoyl-ACP + H+ + NADPH <-> 5-methyl-3-hydroxy-hexanoyl-ACP + NADP+  (cytoplasm)
   Genes: Y976_RS23515 or Y976_RS20670 or Y976_RS04150 or Y976_RS02185 or Y976_RS01095

52. 5-methyl-3-hydroxy-hexanoyl-ACP hydro-lyase, EC 4.2.1.59
   5-methyl-3-hydroxy-hexanoyl-ACP -> 5-methyl-trans-hex-2-enoyl-ACP + H2O  (cytoplasm)

53. 5-methyl-trans-hex-2-enoyl-ACPNAD+ oxidoreductase (A-specific), EC 1.3.1.9
   5-methyl-trans-hex-2-enoyl-ACP + H+ + NADH -> 5-methyl-hexanoyl-ACP + NAD+  (cytoplasm)
   Genes: Y976_RS22555

54. 5-methyl-hexanoyl-ACPmalonyl-[acyl-carrier-protein] C-acyltransferase (decarboxylating), EC 2.3.1.41
   5-methyl-hexanoyl-ACP + H+ + Malonyl-[acyl-carrier protein] -> 7-methyl-3-oxo-octanoyl-ACP + acyl carrier protein + CO2  (cytoplasm)
   Genes: Y976_RS23505 and Y976_RS23525

55. 7-methyl-3-oxo-octanoyl-ACPNADP+ oxidoreductase, EC 1.1.1.100
   7-methyl-3-oxo-octanoyl-ACP + H+ + NADPH <-> 7-methyl-3-hydroxy-octanoyl-ACP + NADP+  (cytoplasm)
   Genes: Y976_RS01095 or Y976_RS02185 or Y976_RS04150 or Y976_RS20670 or Y976_RS23515

56. 7-methyl-3-hydroxy-octanoyl-ACP hydro-lyase, EC 4.2.1.59
   7-methyl-3-hydroxy-octanoyl-ACP -> 7-methyl-trans-oct-2-enoyl-ACP + H2O  (cytoplasm)

57. 7-methyl-trans-oct-2-enoyl-ACPNAD+ oxidoreductase (A-specific), EC 1.3.1.9
   7-methyl-trans-oct-2-enoyl-ACP + H+ + NADH -> 7-methyl-octanoyl-ACP + NAD+  (cytoplasm)
   Genes: Y976_RS22555

58. 7-methyl-octanoyl-ACPmalonyl-[acyl-carrier-protein] C-acyltransferase (decarboxylating), EC 2.3.1.41
   7-methyl-octanoyl-ACP + H+ + Malonyl-[acyl-carrier protein] -> 9-methyl-3-oxo-decanoyl-ACP + acyl carrier protein + CO2  (cytoplasm)
   Genes: Y976_RS23505 and Y976_RS23525

59. 9-methyl-3-oxo-decanoyl-ACPNADP+ oxidoreductase, EC 1.1.1.100
   9-methyl-3-oxo-decanoyl-ACP + H+ + NADPH <-> 9-methyl-3-hydroxy-decanoyl-ACP + NADP+  (cytoplasm)
   Genes: Y976_RS04150 or Y976_RS01095 or Y976_RS02185 or Y976_RS23515 or Y976_RS20670

60. 9-methyl-3-hydroxy-decanoyl-ACP hydro-lyase, EC 4.2.1.59
   9-methyl-3-hydroxy-decanoyl-ACP -> 9-methyl-trans-dec-2-enoyl-ACP + H2O  (cytoplasm)

61. 9-methyl-trans-dec-2-enoyl-ACPNAD+ oxidoreductase (A-specific), EC 1.3.1.9
   9-methyl-trans-dec-2-enoyl-ACP + H+ + NADH -> 9-methyl-decanoyl-ACP + NAD+  (cytoplasm)
   Genes: Y976_RS22555

62. 9-methyl-decanoyl-ACPmalonyl-[acyl-carrier-protein] C-acyltransferase (decarboxylating), EC 2.3.1.41
   9-methyl-decanoyl-ACP + H+ + Malonyl-[acyl-carrier protein] -> 11-methyl-3-oxo-dodecanoyl-ACP + acyl carrier protein + CO2  (cytoplasm)
   Genes: Y976_RS23525 and Y976_RS23505

63. 11-methyl-3-oxo-dodecanoyl-ACPNADP+ oxidoreductase, EC 1.1.1.100
   11-methyl-3-oxo-dodecanoyl-ACP + H+ + NADPH <-> 11-methyl-3-hydroxy-dodecanoyl-ACP + NADP+  (cytoplasm)
   Genes: Y976_RS23515 or Y976_RS20670 or Y976_RS04150 or Y976_RS02185 or Y976_RS01095

64. 11-methyl-3-hydroxy-dodecanoyl-ACP hydro-lyase, EC 4.2.1.59
   11-methyl-3-hydroxy-dodecanoyl-ACP -> 11-methyl-trans-dodec-2-enoyl-ACP + H2O  (cytoplasm)

65. 11-methyl-trans-dodec-2-enoyl-ACPNAD+ oxidoreductase (A-specific), EC 1.3.1.9
   11-methyl-trans-dodec-2-enoyl-ACP + H+ + NADH -> 11-methyl-dodecanoyl-ACP + NAD+  (cytoplasm)
   Genes: Y976_RS22555

66. 4-methyl-3-oxo-hexanoyl-ACPmalonyl-[acyl-carrier-protein] C-acyltransferase (decarboxylating), EC 2.3.1.41
   2-methylbutanoyl-ACP,2-methylbutyryl-ACP + H+ + Malonyl-[acyl-carrier protein] -> 4-methyl-3-oxo-hexanoyl-ACP + acyl carrier protein + CO2  (cytoplasm)
   Genes: Y976_RS23505 and Y976_RS23525

67. 4-methyl-3-oxo-hexanoyl-ACPNADP+ oxidoreductase, EC 1.1.1.100
   4-methyl-3-oxo-hexanoyl-ACP + H+ + NADPH <-> 4-methyl-3-hydroxy-hexanoyl-ACP + NADP+  (cytoplasm)
   Genes: Y976_RS20670 or Y976_RS23515 or Y976_RS01095 or Y976_RS02185 or Y976_RS04150

68. 4-methyl-3-hydroxy-hexanoyl-ACP hydro-lyase, EC 4.2.1.59
   4-methyl-3-hydroxy-hexanoyl-ACP -> 4-methyl-trans-hex-2-enoyl-ACP + H2O  (cytoplasm)

69. 4-methyl-trans-hex-2-enoyl-ACPNAD+ oxidoreductase (A-specific), EC 1.3.1.9
   4-methyl-trans-hex-2-enoyl-ACP + H+ + NADH -> 4-methyl-hexanoyl-ACP + NAD+  (cytoplasm)
   Genes: Y976_RS22555

70. 4-methyl-hexanoyl-ACPmalonyl-[acyl-carrier-protein] C-acyltransferase (decarboxylating), EC 2.3.1.41
   4-methyl-hexanoyl-ACP + H+ + Malonyl-[acyl-carrier protein] -> 6-methyl-3-oxo-octanoyl-ACP + acyl carrier protein + CO2  (cytoplasm)
   Genes: Y976_RS23525 and Y976_RS23505

71. 6-methyl-3-oxo-octanoyl-ACPNADP+ oxidoreductase, EC 1.1.1.100
   6-methyl-3-oxo-octanoyl-ACP + H+ + NADPH <-> 6-methyl-3-hydroxy-octanoyl-ACP + NADP+  (cytoplasm)
   Genes: Y976_RS20670 or Y976_RS23515 or Y976_RS02185 or Y976_RS01095 or Y976_RS04150

72. 6-methyl-3-hydroxy-octanoyl-ACP hydro-lyase, EC 4.2.1.59
   6-methyl-3-hydroxy-octanoyl-ACP -> 6-methyl-trans-oct-2-enoyl-ACP + H2O  (cytoplasm)

73. 6-methyl-trans-oct-2-enoyl-ACPNAD+ oxidoreductase (A-specific), EC 1.3.1.9
   6-methyl-trans-oct-2-enoyl-ACP + H+ + NADH -> 6-methyl-octanoyl-ACP + NAD+  (cytoplasm)
   Genes: Y976_RS22555

74. 6-methyl-octanoyl-ACPmalonyl-[acyl-carrier-protein] C-acyltransferase (decarboxylating), EC 2.3.1.41
   6-methyl-octanoyl-ACP + H+ + Malonyl-[acyl-carrier protein] -> 8-methyl-3-oxo-decanoyl-ACP + acyl carrier protein + CO2  (cytoplasm)
   Genes: Y976_RS23505 and Y976_RS23525

75. 8-methyl-3-oxo-decanoyl-ACPNADP+ oxidoreductase, EC 1.1.1.100
   8-methyl-3-oxo-decanoyl-ACP + H+ + NADPH <-> 8-methyl-3-hydroxy-decanoyl-ACP + NADP+  (cytoplasm)
   Genes: Y976_RS04150 or Y976_RS02185 or Y976_RS01095 or Y976_RS23515 or Y976_RS20670

76. 8-methyl-3-hydroxy-decanoyl-ACP hydro-lyase, EC 4.2.1.59
   8-methyl-3-hydroxy-decanoyl-ACP -> 8-methyl-trans-dec-2-enoyl-ACP + H2O  (cytoplasm)

77. 8-methyl-trans-dec-2-enoyl-ACPNAD+ oxidoreductase (A-specific), EC 1.3.1.9
   8-methyl-trans-dec-2-enoyl-ACP + H+ + NADH -> 8-methyl-decanoyl-ACP + NAD+  (cytoplasm)
   Genes: Y976_RS22555

78. 8-methyl-decanoyl-ACPmalonyl-[acyl-carrier-protein] C-acyltransferase (decarboxylating), EC 2.3.1.41
   8-methyl-decanoyl-ACP + H+ + Malonyl-[acyl-carrier protein] -> 10-methyl-3-oxo-dodecanoyl-ACP + acyl carrier protein + CO2  (cytoplasm)
   Genes: Y976_RS23525 and Y976_RS23505

79. 10-methyl-3-oxo-dodecanoyl-ACPNADP+ oxidoreductase, EC 1.1.1.100
   10-methyl-3-oxo-dodecanoyl-ACP + H+ + NADPH <-> 10-methyl-3-hydroxy-dodecanoyl-ACP + NADP+  (cytoplasm)
   Genes: Y976_RS04150 or Y976_RS02185 or Y976_RS01095 or Y976_RS23515 or Y976_RS20670

80. 10-methyl-3-hydroxy-dodecanoyl-ACP hydro-lyase, EC 4.2.1.59
   10-methyl-3-hydroxy-dodecanoyl-ACP -> 10-methyl-trans-dodec-2-enoyl-ACP + H2O  (cytoplasm)

81. 10-methyl-trans-dodec-2-enoyl-ACPNAD+ oxidoreductase (A-specific), EC 1.3.1.9
   10-methyl-trans-dodec-2-enoyl-ACP + H+ + NADH -> 10-methyl-dodecanoyl-ACP + NAD+  (cytoplasm)
   Genes: Y976_RS22555

82. 4-methyl-pentanoyl-ACPmalonyl-[acyl-carrier-protein] C-acyltransferase (decarboxylating), EC 2.3.1.41
   4-methyl-pentanoyl-ACP + H+ + Malonyl-[acyl-carrier protein] -> 6-methyl-3-oxo-heptanoyl-ACP + acyl carrier protein + CO2  (cytoplasm)
   Genes: Y976_RS23525 and Y976_RS23505

83. 6-methyl-3-oxo-heptanoyl-ACPNADP+ oxidoreductase, EC 1.1.1.100
   6-methyl-3-oxo-heptanoyl-ACP + H+ + NADPH <-> 6-methyl-3-hydroxy-heptanoyl-ACP + NADP+  (cytoplasm)
   Genes: Y976_RS20670 or Y976_RS23515 or Y976_RS01095 or Y976_RS02185 or Y976_RS04150

84. 3-oxoacyl-[acyl-carrier-protein] synthase (n-C6:0), EC 2.3.1.41
   Butyryl-ACP (n-C4:0ACP) + H+ + Malonyl-[acyl-carrier protein] -> 3-Oxohexanoyl-[acyl-carrier protein] + acyl carrier protein + CO2  (cytoplasm)
   Genes: (Y976_RS23525 and Y976_RS23505) or Y976_RS15975

85. 3-oxoacyl-[acyl-carrier-protein] reductase (n-C6:0), EC 1.1.1.100
   3-Oxohexanoyl-[acyl-carrier protein] + H+ + NADPH <-> (R)-3-Hydroxyhexanoyl-[acyl-carrier protein] + NADP+  (cytoplasm)
   Genes: Y976_RS20670 or Y976_RS23515 or Y976_RS02185 or Y976_RS01095 or Y976_RS04150

86. 3-hydroxyacyl-[acyl-carrier-protein] dehydratase (n-C6:0), EC 4.2.1.59
   (R)-3-Hydroxyhexanoyl-[acyl-carrier protein] -> H2O + trans-Hex-2-enoyl-[acyl-carrier protein]  (cytoplasm)

87. enoyl-[acyl-carrier-protein] reductase (NADH) (n-C6:0), EC 1.3.1.9
   H+ + NADH + trans-Hex-2-enoyl-[acyl-carrier protein] -> Hexanoyl-ACP (n-C6:0ACP) + NAD+  (cytoplasm)
   Genes: Y976_RS22555

88. 3-oxoacyl-[acyl-carrier-protein] synthase (n-C8:0), EC 2.3.1.41
   H+ + Hexanoyl-ACP (n-C6:0ACP) + Malonyl-[acyl-carrier protein] -> 3-Oxooctanoyl-[acyl-carrier protein] + acyl carrier protein + CO2  (cytoplasm)
   Genes: (Y976_RS23505 and Y976_RS23525) or Y976_RS15975

89. 3-oxoacyl-[acyl-carrier-protein] reductase (n-C8:0), EC 1.1.1.100
   3-Oxooctanoyl-[acyl-carrier protein] + H+ + NADPH <-> (R)-3-Hydroxyoctanoyl-[acyl-carrier protein] + NADP+  (cytoplasm)
   Genes: Y976_RS20670 or Y976_RS23515 or Y976_RS01095 or Y976_RS02185 or Y976_RS04150

90. 3-hydroxyacyl-[acyl-carrier-protein] dehydratase (n-C8:0), EC 4.2.1.59
   (R)-3-Hydroxyoctanoyl-[acyl-carrier protein] -> H2O + trans-Oct-2-enoyl-[acyl-carrier protein]  (cytoplasm)

91. enoyl-[acyl-carrier-protein] reductase (NADH) (n-C8:0), EC 1.3.1.9
   H+ + NADH + trans-Oct-2-enoyl-[acyl-carrier protein] -> NAD+ + Octanoyl-ACP (n-C8:0ACP)  (cytoplasm)
   Genes: Y976_RS22555

92. 6-methyl-heptanoyl-ACPmalonyl-[acyl-carrier-protein] C-acyltransferase (decarboxylating), EC 2.3.1.41
   6-methyl-heptanoyl-ACP + H+ + Malonyl-[acyl-carrier protein] -> 8-methyl-3-oxo-nonanoyl-ACP + acyl carrier protein + CO2  (cytoplasm)
   Genes: Y976_RS23505 and Y976_RS23525

93. 8-methyl-3-oxo-nonanoyl-ACPNADP+ oxidoreductase, EC 1.1.1.100
   8-methyl-3-oxo-nonanoyl-ACP + H+ + NADPH <-> 8-methyl-3-hydroxy-nonanoyl-ACP + NADP+  (cytoplasm)
   Genes: Y976_RS04150 or Y976_RS01095 or Y976_RS02185 or Y976_RS23515 or Y976_RS20670

94. 8-methyl-nonanoyl-ACPmalonyl-[acyl-carrier-protein] C-acyltransferase (decarboxylating), EC 2.3.1.41
   8-methyl-nonanoyl-ACP + H+ + Malonyl-[acyl-carrier protein] -> 10-methyl-3-oxo-undecanoyl-ACP + acyl carrier protein + CO2  (cytoplasm)
   Genes: Y976_RS23505 and Y976_RS23525

95. 10-methyl-3-oxo-undecanoyl-ACPNADP+ oxidoreductase, EC 1.1.1.100
   10-methyl-3-oxo-undecanoyl-ACP + H+ + NADPH <-> 10-methyl-3-hydroxy-undecanoyl-ACP + NADP+  (cytoplasm)
   Genes: Y976_RS01095 or Y976_RS02185 or Y976_RS04150 or Y976_RS20670 or Y976_RS23515

96. beta-ketoacyl-ACP synthase, EC 2.3.1.41
   Acetyl-ACP + H+ + Malonyl-[acyl-carrier protein] -> acyl carrier protein + Acetoacetyl-ACP + CO2  (cytoplasm)
   Genes: (Y976_RS23525 and Y976_RS23505) or Y976_RS15975

97. 3-oxoacyl-[acyl-carrier-protein] reductase (n-C4:0), EC 1.1.1.100
   Acetoacetyl-ACP + H+ + NADPH <-> (3R)-3-Hydroxyacyl-[acyl-carrier protein] + NADP+  (cytoplasm)
   Genes: Y976_RS23515 or Y976_RS20670 or Y976_RS04150 or Y976_RS01095 or Y976_RS02185

98. 3-hydroxyacyl-[acyl-carrier-protein] dehydratase (n-C4:0), EC 4.2.1.59
   (3R)-3-Hydroxyacyl-[acyl-carrier protein] -> But-2-enoyl-[acyl-carrier protein] + H2O  (cytoplasm)

99. enoyl-[acyl-carrier-protein] reductase (NADH) (n-C4:0), EC 1.3.1.9
   But-2-enoyl-[acyl-carrier protein] + H+ + NADH -> Butyryl-ACP (n-C4:0ACP) + NAD+  (cytoplasm)
   Genes: Y976_RS22555

100. 12-methyl-trans-tridec-2-enoyl-ACPNAD+ oxidoreductase (A-specific), EC 1.3.1.9
   12-methyl-trans-tridec-2-enoyl-ACP + H+ + NADH -> 12-methyl-tridecanoyl-ACP + NAD+  (cytoplasm)
   Genes: Y976_RS22555

101. 14-methyl-trans-pentadec-2-enoyl-ACPNAD+ oxidoreductase (A-specific), EC 1.3.1.9
   14-methyl-trans-pentadec-2-enoyl-ACP + H+ + NADH -> 14-methyl-pentadecanoyl-ACP + NAD+  (cytoplasm)
   Genes: Y976_RS22555

102. enoyl-[acyl-carrier-protein] reductase (NADH) (n-C16:0), EC 1.3.1.9
   H+ + NADH + trans-Hexadec-2-enoyl-[acyl-carrier protein] -> NAD+ + Palmitoyl-ACP (n-C16:0ACP)  (cytoplasm)
   Genes: Y976_RS22555

103. 4-methyl-trans-pent-2-enoyl-ACPNAD+ oxidoreductase (A-specific), EC 1.3.1.9
   4-methyl-trans-pent-2-enoyl-ACP + H+ + NADH -> 4-methyl-pentanoyl-ACP + NAD+  (cytoplasm)
   Genes: Y976_RS22555

104. 6-methyl-trans-hept-2-enoyl-ACPNAD+ oxidoreductase (A-specific), EC 1.3.1.9
   6-methyl-trans-hept-2-enoyl-ACP + H+ + NADH -> 6-methyl-heptanoyl-ACP + NAD+  (cytoplasm)
   Genes: Y976_RS22555

105. 8-methyl-trans-non-2-enoyl-ACPNAD+ oxidoreductase (A-specific), EC 1.3.1.9
   8-methyl-trans-non-2-enoyl-ACP + H+ + NADH -> 8-methyl-nonanoyl-ACP + NAD+  (cytoplasm)
   Genes: Y976_RS22555

106. 3-hydroxyacyl-CoA dehydratase (3-hydroxyisobutyryl-CoA), EC 4.2.1.17
   2-Methylprop-2-enoyl-CoA + H2O -> (S)-3-Hydroxyisobutyryl-CoA  (cytoplasm)
   Genes: Y976_RS07950 or Y976_RS15925

107. 2-Methylprop-2-enoyl-CoA (2-Methylbut-2-enoyl-CoA), EC 4.2.1.17
   2-methylcrotonoyl-CoA(4-) + H2O <-> (2S,3S)-3-hydroxy-2-methylbutanoyl-CoA(4-)  (cytoplasm)
   Genes: Y976_RS07950 or Y976_RS15925

108. 3-hydroxyacyl-CoA dehydrogenase (2-Methylacetoacetyl-CoA), EC 1.1.1.35
   (2S,3S)-3-hydroxy-2-methylbutanoyl-CoA(4-) + NAD+ <-> 2-methylacetoacetyl-CoA(4-) + H+ + NADH  (cytoplasm)
   Genes: (unknown gene and (Y976_RS19245 or Y976_RS15925 or WP_071526697.1 or Y976_RS07950)) or Y976_RS07950 or Y976_RS15925 or WP_071526697.1 or Y976_RS19245

109. Fatty-Acid- Coenzyme A Ligase (Tetradecanoate), EC 6.2.1.3
   ATP + CoA + tetradecanoate (n-C14:0) -> AMP + Diphosphate + Tetradecanoyl-CoA (n-C14:0CoA)  (cytoplasm)
   Genes: WP_002910904.1 or Y976_RS17980 or WP_004150815.1

110. acyl-CoA dehydrogenase (tetradecanoyl-CoA), EC 1.3.3.6, 1.3.8.7, 1.3.8.8
   FAD + Tetradecanoyl-CoA (n-C14:0CoA) <-> FADH2 + trans-Tetradec-2-enoyl-CoA  (cytoplasm)
   Genes: WP_004151338.1 or Y976_RS03570 or Y976_RS03560

111. 3-hydroxyacyl-CoA dehydratase (3-hydroxytetradecanoyl-CoA), EC 4.2.1.17
   (S)-3-Hydroxytetradecanoyl-CoA <-> H2O + trans-Tetradec-2-enoyl-CoA  (cytoplasm)
   Genes: Y976_RS07950 or Y976_RS15925

112. C160 Fatty Acid Activation, EC 6.2.1.3
   ATP + CoA + Hexadecanoate (n-C16:0) -> AMP + Palmitoyl-CoA (n-C16:0CoA) + Diphosphate  (cytoplasm)
   Genes: WP_004150815.1 or Y976_RS17980 or WP_002910904.1

113. acyl-CoA dehydrogenase (hexadecanoyl-CoA), EC 1.3.3.6, 1.3.8.7, 1.3.8.8
   FAD + Palmitoyl-CoA (n-C16:0CoA) <-> FADH2 + trans-Hexadec-2-enoyl-CoA  (cytoplasm)
   Genes: Y976_RS03570 or WP_004151338.1 or Y976_RS03560

114. 3-hydroxyacyl-CoA dehydratase (3-hydroxyhexadecanoyl-CoA), EC 4.2.1.17
   (S)-3-Hydroxyhexadecanoyl-CoA <-> H2O + trans-Hexadec-2-enoyl-CoA  (cytoplasm)
   Genes: Y976_RS15925 or Y976_RS07950

115. Fatty-Acid- Coenzyme A Ligase (Hexadecenoate)
   ATP + CoA + Hexadecenoate (n-C16:1) <-> AMP + Hexadecenoyl-CoA (n-C16:1CoA) + Diphosphate  (cytoplasm)
   Genes: WP_002910904.1 or Y976_RS17980 or WP_004150815.1

116. C180 Fatty Acid Activation, EC 6.2.1.3
   ATP + CoA + octadecanoate (n-C18:0) -> AMP + Diphosphate + Stearoyl-CoA (n-C18:0CoA)  (cytoplasm)
   Genes: WP_004150815.1 or Y976_RS17980 or WP_002910904.1

117. C181 Fatty Acid Activation, EC 6.2.1.3
   ATP + CoA + octadecenoate (n-C18:1) -> AMP + Octadecenoyl-CoA (n-C18:1CoA) + Diphosphate  (cytoplasm)
   Genes: WP_004150815.1 or Y976_RS17980 or WP_002910904.1

118. fatty-acid--CoA ligase (ANTEISO15), EC 6.2.1.3
   ATP + CoA + Fatty acid (Anteiso-C15:0) <-> fa4coa,Anteiso-C15:0 CoA Anteisopentadecanoyl-CoA + AMP + Diphosphate  (cytoplasm)
   Genes: Y976_RS17980 or WP_002910904.1 or WP_004150815.1

119. fatty-acid--CoA ligase (ANTEISO17), EC 6.2.1.3
   ATP + CoA + Fatty acid (Anteiso-C17:0) <-> fa12coa,Anteiso-C17:0 CoA Anteisoheptadecanoyl-CoA + AMP + Diphosphate  (cytoplasm)
   Genes: WP_004150815.1 or WP_002910904.1 or Y976_RS17980

120. fatty-acid--CoA ligase (ISO14), EC 6.2.1.3
   ATP + CoA + Fatty acid (Iso-C14:0) <-> AMP + fa1coa,Iso-C14:0 CoA Isotetradecanoyl-CoA + Diphosphate  (cytoplasm)
   Genes: Y976_RS17980 or WP_002910904.1 or WP_004150815.1

121. fatty-acid--CoA ligase (ISO15), EC 6.2.1.3
   ATP + CoA + Fatty acid (Iso-C15:0) <-> AMP + fa3coa,Iso-C15:0 CoA Isopentadecanoyl-CoA + Diphosphate  (cytoplasm)
   Genes: WP_004150815.1 or Y976_RS17980 or WP_002910904.1

122. fatty-acid--CoA ligase (ISO16), EC 6.2.1.3
   ATP + CoA + Fatty acid (iso-C16:0) <-> AMP + fa6coa,Iso-C16:0 CoA Isohexadecanoyl-CoA + Diphosphate  (cytoplasm)
   Genes: WP_004150815.1 or Y976_RS17980 or WP_002910904.1

123. fatty-acid--CoA ligase (ISO17), EC 6.2.1.3
   ATP + CoA + Fatty acid (Iso-C17:0) <-> AMP + fa11coa, Iso-C17:0 CoA Isoheptadecanoyl-CoA + Diphosphate  (cytoplasm)
   Genes: WP_004150815.1 or WP_002910904.1 or Y976_RS17980

124. 3-hydroxyacyl-CoA dehydrogenase (acetoacetyl-CoA), EC 1.1.1.35
   Acetoacetyl-CoA + H+ + NADH <-> (S)-3-hydroxybutanoyl-CoA(4-) + NAD+  (cytoplasm)
   Genes: ((WP_071526697.1 or Y976_RS15925 or Y976_RS19245 or Y976_RS07950) and unknown gene) or Y976_RS15925 or WP_071526697.1 or Y976_RS19245 or Y976_RS07950

125. 3-hydroxyacyl-CoA dehydratase (3-hydroxybutanoyl-CoA), EC 4.2.1.17
   (S)-3-hydroxybutanoyl-CoA(4-) <-> crotonoyl-CoA(4-) + H2O  (cytoplasm)
   Genes: Y976_RS07950 or Y976_RS15925

126. 3-hydroxyacyl-CoA dehydrogenase (3-oxohexanoyl-CoA), EC 1.1.1.35
   3-Oxohexanoyl-CoA + H+ + NADH <-> (S)-3-Hydroxyhexanoyl-CoA + NAD+  (cytoplasm)
   Genes: (unknown gene and (Y976_RS07950 or Y976_RS15925 or WP_071526697.1 or Y976_RS19245)) or Y976_RS07950 or Y976_RS19245 or Y976_RS15925 or WP_071526697.1

127. 3-hydroxyacyl-CoA dehydrogenase (3-oxooctanoyl-CoA), EC 1.1.1.35
   3-Oxooctanoyl-CoA + H+ + NADH <-> (S)-3-Hydroxyoctanoyl-CoA + NAD+  (cytoplasm)
   Genes: ((Y976_RS07950 or Y976_RS15925 or WP_071526697.1 or Y976_RS19245) and unknown gene) or Y976_RS19245 or WP_071526697.1 or Y976_RS15925 or Y976_RS07950

128. 3-hydroxyacyl-CoA dehydrogenase (3-oxodecanoyl-CoA), EC 1.1.1.35
   3-Oxodecanoyl-CoA + H+ + NADH <-> (S)-3-Hydroxydecanoyl-CoA + NAD+  (cytoplasm)
   Genes: ((WP_071526697.1 or Y976_RS15925 or Y976_RS19245 or Y976_RS07950) and unknown gene) or Y976_RS15925 or WP_071526697.1 or Y976_RS19245 or Y976_RS07950

129. 3-hydroxyacyl-CoA dehydrogenase (3-oxododecanoyl-CoA), EC 1.1.1.35
   3-Oxododecanoyl-CoA + H+ + NADH <-> (S)-3-Hydroxydodecanoyl-CoA + NAD+  (cytoplasm)
   Genes: (unknown gene and (WP_071526697.1 or Y976_RS15925 or Y976_RS19245 or Y976_RS07950)) or Y976_RS07950 or Y976_RS19245 or WP_071526697.1 or Y976_RS15925

130. 3-hydroxyacyl-CoA dehydrogenase (3-oxotetradecanoyl-CoA), EC 1.1.1.35
   3-Oxotetradecanoyl-CoA + H+ + NADH <-> (S)-3-Hydroxytetradecanoyl-CoA + NAD+  (cytoplasm)
   Genes: ((Y976_RS19245 or Y976_RS15925 or WP_071526697.1 or Y976_RS07950) and unknown gene) or Y976_RS07950 or Y976_RS19245 or Y976_RS15925 or WP_071526697.1

131. 3-hydroxyacyl-CoA dehydrogenase (3-oxohexadecanoyl-CoA), EC 1.1.1.35
   3-oxopalmitoyl-CoA(4-) + H+ + NADH <-> (S)-3-Hydroxyhexadecanoyl-CoA + NAD+  (cytoplasm)
   Genes: (unknown gene and (Y976_RS07950 or Y976_RS19245 or Y976_RS15925 or WP_071526697.1)) or Y976_RS07950 or WP_071526697.1 or Y976_RS15925 or Y976_RS19245

132. 3-hydroxyadipyl-CoA dehydrogenase (NADH), EC 1.1.1.35
   (3S)-3-Hydroxyadipyl-CoA + NAD+ -> H+ + NADH + 3-Oxoadipyl-CoA  (cytoplasm)
   Genes: (unknown gene and (Y976_RS07950 or Y976_RS19245 or WP_071526697.1 or Y976_RS15925)) or Y976_RS07950 or WP_071526697.1 or Y976_RS15925 or Y976_RS19245

133. Palmitoyl Coenzyme A Hydrolase
   docosanoylcoa + H2O <-> CoA + Behenic acid + H+  (cytoplasm)
   Genes: Y976_RS16530 or WP_004151123.1

134. Palmitoyl Coenzyme A Hydrolase, EC 3.1.2.2
   H2O + tetracosanoyl-CoA (n-C24:0CoA) <-> CoA + H+ + lignocerate  (cytoplasm)
   Genes: WP_004151123.1 or Y976_RS16530

135. RE3237
   H2O + nervonyl coenzyme A <-> CoA + H+ + nervonate  (cytoplasm)
   Genes: Y976_RS16530 or WP_004151123.1

136. RE3238
   11-cis-eicosenoyl-CoA + H2O <-> Eicosenoic acid + CoA + H+  (cytoplasm)
   Genes: Y976_RS16530 or WP_004151123.1

137. RE3239
   cis-13-docosenoyl-CoA + H2O <-> CoA + docosenoic acid (C22:1) + H+  (cytoplasm)
   Genes: WP_004151123.1 or Y976_RS16530